One subsystem of halo_keggmodel_50 (Halo-GEM), a genome-scale metabolic model of an organism that the file does not name: 3 reactions and 5 genes.

reaction | equation | compartment | EC | gene rule | PMID
(2-Aminoethyl)phosphonate:pyruvate aminotransferase | Pyruvate + 2-Aminoethylphosphonate <-> L-Alanine + Phosphonoacetaldehyde | system | 2.6.1.37 | TD01GL003426 | -
2-Phosphonoacetaldehyde phosphonohydrolase | H2O + Phosphonoacetaldehyde <-> Orthophosphate + Acetaldehyde | system | 3.11.1.1 | TD01GL003425 | -
ATP:methylphosphonate 5-triphosphoribosyltransferase | ATP + Methylphosphonate -> Adenine + alpha-D-Ribose 1-methylphosphonate 5-triphosphate | system | 2.7.8.37 | TD01GL000478 or TD01GL001764 or TD01GL000686 | -

Genes: TD01GL003425, TD01GL003426, TD01GL000478, TD01GL001764, TD01GL000686

Subsystem: Phosphonate and phosphinate metabolism